One subsystem of Lactobacillus johnsonii strain BS15 (Tjmoutinho/Lactobacillus), a genome-scale metabolic model of Lactobacillus johnsonii: 3 reactions and 3 genes.
The model file names no subsystems; reactions are grouped by the subsystem or pathway that their identifiers have in BiGG, VMH, KEGG or MetaCyc, so a group may be only a fragment of its pathway.

1. L-cysteinylglycine dipeptidase, EC 3.4.11.1, 3.4.11.2, 3.4.11.23
   H2O + Cys-Gly <-> Glycine + L-Cysteine  (cytosol)
   Genes: 33959_._180_._peg_._2003 or 33959_._180_._peg_._2049

2. glutathione gamma-glutamylaminopeptidase, EC 2.3.2.2, 3.4.19.13
   L-Glutamate + Cys-Gly -> H2O + GSH  (cytosol)

3. Thiosulfate:thiol sulfurtransferase, EC 2.8.1.3
   2 GSH + H2S2O3 <-> H+ + Sulfite + Oxidized glutathione + H2S  (cytosol)
   Genes: 33959_._180_._peg_._590

Genes: 33959_._180_._peg_._2003, 33959_._180_._peg_._2049, 33959_._180_._peg_._590

Subsystem: Glutathione metabolism